One subsystem of AGORA2 Enterococcus faecium UAA407, a genome-scale metabolic model of Enterococcus faecium UAA407, version 2.01: 5 reactions and 8 genes.

1. 3-Hydroxy-L-Tyrosine Carboxy-Lyase, EC 4.1.1.28
   L-dopa + H+ -> CO2 + Dopamine  (cytosol)
   Genes: 1158636.3.521.peg or 1158636.3.574.peg

2. prephenate dehydrogenase, EC 1.3.1.12
   NAD+ + Prephenate -> 3-(4-hydroxyphenyl)pyruvate + CO2 + NADH  (cytosol)
   Genes: 1158636.3.1741_15.peg

3. Tyrosine Transaminase, EC 2.6.1.1, 2.6.1.5, 2.6.1.57, 2.6.1.9
   2-Oxoglutarate + L-tyrosine <-> 3-(4-hydroxyphenyl)pyruvate + L-glutamate  (cytosol)
   Genes: 1158636.3.1184_21.peg or 1158636.3.664_21.peg or 1158636.3.865_21.peg or 1158636.3.999_21.peg

4. PrephenateNADP+ oxidoreductase(decarboxylating), EC 1.3.1.13
   NADP+ + Prephenate -> 3-(4-hydroxyphenyl)pyruvate + CO2 + NADPH  (cytosol)
   Genes: UIS_RS14175

5. L-Tyrosine Carboxy-Lyase, EC 4.1.1.25, 4.1.1.28
   H+ + L-tyrosine -> CO2 + Tyramine  (cytosol)
   Genes: 1158636.3.521.peg or 1158636.3.574.peg

Genes: 1158636.3.521.peg, 1158636.3.574.peg, 1158636.3.1741_15.peg, UIS_RS14175, 1158636.3.1184_21.peg, 1158636.3.664_21.peg, 1158636.3.865_21.peg, 1158636.3.999_21.peg

Subsystem: Tyrosine metabolism